A KEGG organism pathway
Organism: Sulfitobacter sp. D7 (Prokaryotes > Bacteria > Alphaproteobacteria > Sulfitobacter)
The steps and any description are KEGG's general ones. This genome's genes are matched to them by orthology.

Reaction sequence 1
Step 1: (S)-Malate <=> Pyruvate + CO2. (S)-Malate + NADP+ <=> Pyruvate + CO2 + NADPH + H+ (R00216, EC 1.1.1.40). Catalysed by malate dehydrogenase (oxaloacetate-decarboxylating)(NADP+): B5M07_00435, B5M07_13490.
Step 2: Pyruvate => Phosphoenolpyruvate. ATP + Pyruvate + Orthophosphate <=> AMP + Phosphoenolpyruvate + Diphosphate (R00206, EC 2.7.9.1). Catalysed by pyruvate, orthophosphate dikinase: B5M07_11515.

Reaction sequence 2 (genes listed for only part of it)
Step 1: CO2 + D-Ribulose 1,5-bisphosphate => 3-Phospho-D-glycerate. Reaction R00024. No gene is listed for this step.
Step 2: 3-Phospho-D-glycerate => 3-Phospho-D-glyceroyl phosphate. ATP + 3-Phospho-D-glycerate <=> ADP + 3-Phospho-D-glyceroyl phosphate (R01512, EC 2.7.2.3). Catalysed by phosphoglycerate kinase: B5M07_07845.
Step 3: 3-Phospho-D-glyceroyl phosphate => D-Glyceraldehyde 3-phosphate. D-Glyceraldehyde 3-phosphate + Orthophosphate + NAD+ <=> 3-Phospho-D-glyceroyl phosphate + NADH + H+ (R01061, EC 1.2.1.12). Catalysed by glyceraldehyde 3-phosphate dehydrogenase (phosphorylating): B5M07_04165, B5M07_04845, B5M07_07970.
Step 4: D-Glyceraldehyde 3-phosphate <=> Glycerone phosphate (R01015, EC 5.3.1.1). Catalysed by triosephosphate isomerase (TIM): B5M07_10750.
Step 5: D-Glyceraldehyde 3-phosphate + Glycerone phosphate => D-Fructose 1,6-bisphosphate. D-Fructose 1,6-bisphosphate <=> Glycerone phosphate + D-Glyceraldehyde 3-phosphate (R01068, EC 4.1.2.13). Catalysed by fructose-bisphosphate aldolase, class I: B5M07_08970.
Step 6: D-Fructose 1,6-bisphosphate => D-Fructose 6-phosphate. D-Fructose 1,6-bisphosphate + H2O <=> D-Fructose 6-phosphate + Orthophosphate (R00762, EC 3.1.3.11). Catalysed by fructose-1,6-bisphosphatase II / sedoheptulose-1,7-bisphosphatase: B5M07_11685.
Step 7: D-Fructose 6-phosphate + D-Glyceraldehyde 3-phosphate <=> D-Erythrose 4-phosphate + D-Xylulose 5-phosphate (R01067, EC 2.2.1.1). Catalysed by transketolase: B5M07_07980.
Step 8: D-Erythrose 4-phosphate + Glycerone phosphate => Sedoheptulose 1,7-bisphosphate. Sedoheptulose 1,7-bisphosphate <=> Glycerone phosphate + D-Erythrose 4-phosphate (R01829, EC 4.1.2.13). Catalysed by fructose-bisphosphate aldolase, class I: B5M07_08970.
Step 9: From the product of step 7: D-Erythrose 4-phosphate + D-Fructose 6-phosphate => Sedoheptulose 7-phosphate + D-Glyceraldehyde 3-phosphate. Sedoheptulose 7-phosphate + D-Glyceraldehyde 3-phosphate <=> D-Erythrose 4-phosphate + D-Fructose 6-phosphate (R08575, EC 2.2.1.2). Catalysed by transaldolase: B5M07_13260.
Step 10: From the product of step 8: Sedoheptulose 1,7-bisphosphate => Sedoheptulose 7-phosphate. Sedoheptulose 1,7-bisphosphate + H2O <=> Sedoheptulose 7-phosphate + Orthophosphate (R01845, EC 3.1.3.11, 3.1.3.37). Catalysed by fructose-1,6-bisphosphatase II / sedoheptulose-1,7-bisphosphatase: B5M07_11685.
Step 11: Sedoheptulose 7-phosphate + D-Glyceraldehyde 3-phosphate <=> D-Ribose 5-phosphate + D-Xylulose 5-phosphate (R01641, EC 2.2.1.1). Catalysed by transketolase: B5M07_07980.
Step 12: D-Ribose 5-phosphate <=> D-Ribulose 5-phosphate (R01056, EC 5.3.1.6). Catalysed by ribose 5-phosphate isomerase A: B5M07_11650; ribose 5-phosphate isomerase B: B5M07_08000.
Step 13: From the product of step 11: D-Xylulose 5-phosphate => D-Ribulose 5-phosphate. D-Ribulose 5-phosphate <=> D-Xylulose 5-phosphate (R01529, EC 5.1.3.1). Catalysed by ribulose-phosphate 3-epimerase: B5M07_03495.
Step 14: D-Ribulose 5-phosphate => D-Ribulose 1,5-bisphosphate. Reaction R01523. No gene is listed for this step.

Further reactions
  Oxaloacetate => (S)-Malate. (S)-Malate + NAD+ <=> Oxaloacetate + NADH + H+ (R00342, EC 1.1.1.37). Catalysed by malate dehydrogenase: B5M07_04995.
  Oxaloacetate => Phosphoenolpyruvate. ATP + Oxaloacetate <=> ADP + Phosphoenolpyruvate + CO2 (R00341, EC 4.1.1.49). Catalysed by phosphoenolpyruvate carboxykinase (ATP): B5M07_15100.

The pathway described above: Carbon fixation in photosynthetic organisms - Sulfitobacter sp. D7
KEGG pathway suld00710
Class: Metabolism > Energy metabolism

Modules complete in this genome
  CAM (Crassulacean acid metabolism), light (M00169)
